Pathway: Biosynthesis of amino acids - Metabacillus sp. B2-18
KEGG pathway mebz01230
Organism: Metabacillus sp. B2-18 (Prokaryotes > Bacteria > Bacilli > Metabacillus)
Genes are placed on KEGG's reference pathway by orthology. The organism may not use every step.
Class: Pathway map

## Valine/isoleucine biosynthesis, pyruvate => valine / 2-oxobutanoate => isoleucine (module M00019, complete in this genome)
Step 1: Pyruvate => (S)-2-Acetolactate. (S)-2-Acetolactate + CO2 <=> 2 Pyruvate (R00226, EC 2.2.1.6). Catalysed by acetolactate synthase I/II/III large subunit: LPC09_07675, ilvB (LPC09_18515); acetolactate synthase I/III small subunit: ilvN (LPC09_18510).
Step 2: (S)-2-Acetolactate <=> 3-Hydroxy-3-methyl-2-oxobutanoic acid (R05071, EC 1.1.1.86). Catalysed by ketol-acid reductoisomerase: ilvC (LPC09_18505).
Step 3: 3-Hydroxy-3-methyl-2-oxobutanoic acid => (R)-2,3-Dihydroxy-3-methylbutanoate. (R)-2,3-Dihydroxy-3-methylbutanoate + NADP+ <=> 3-Hydroxy-3-methyl-2-oxobutanoic acid + NADPH + H+ (R04440, EC 1.1.1.86). Catalysed by ketol-acid reductoisomerase: ilvC.
* Alternative to steps 2-3: (S)-2-Acetolactate => (R)-2,3-Dihydroxy-3-methylbutanoate. (R)-2,3-Dihydroxy-3-methylbutanoate + NADP+ <=> (S)-2-Acetolactate + NADPH + H+ (R04439, EC 1.1.1.86). Catalysed by ketol-acid reductoisomerase: ilvC.
Step 4: (R)-2,3-Dihydroxy-3-methylbutanoate => 3-Methyl-2-oxobutanoic acid. (R)-2,3-Dihydroxy-3-methylbutanoate <=> 3-Methyl-2-oxobutanoic acid + H2O (R04441, EC 4.2.1.9). Catalysed by dihydroxy-acid dehydratase: ilvD (LPC09_11010), ilvD (LPC09_15565).
Step 5: 3-Methyl-2-oxobutanoic acid <=> L-Valine. L-Valine + 2-Oxoglutarate <=> 3-Methyl-2-oxobutanoic acid + L-Glutamate (R01214, EC 2.6.1.42). Catalysed by branched-chain amino acid aminotransferase: LPC09_14870, ilvE (LPC09_18520).
Step 6: New starting compound: 2-Oxobutanoate => (S)-2-Aceto-2-hydroxybutanoate. Pyruvate + 2-Oxobutanoate <=> (S)-2-Aceto-2-hydroxybutanoate + CO2 (R08648, EC 2.2.1.6). Catalysed by acetolactate synthase I/II/III large subunit: LPC09_07675, ilvB; acetolactate synthase I/III small subunit: ilvN.
Step 7: (S)-2-Aceto-2-hydroxybutanoate <=> (R)-3-Hydroxy-3-methyl-2-oxopentanoate (R05069, EC 1.1.1.86). Catalysed by ketol-acid reductoisomerase: ilvC.
Step 8: (R)-3-Hydroxy-3-methyl-2-oxopentanoate => (R)-2,3-Dihydroxy-3-methylpentanoate. (R)-2,3-Dihydroxy-3-methylpentanoate + NADP+ <=> (R)-3-Hydroxy-3-methyl-2-oxopentanoate + NADPH + H+ (R05068, EC 1.1.1.86). Catalysed by ketol-acid reductoisomerase: ilvC.
Step 9: (R)-2,3-Dihydroxy-3-methylpentanoate => (S)-3-Methyl-2-oxopentanoic acid. (R)-2,3-Dihydroxy-3-methylpentanoate <=> (S)-3-Methyl-2-oxopentanoic acid + H2O (R05070, EC 4.2.1.9). Catalysed by dihydroxy-acid dehydratase: ilvD.
Step 10: (S)-3-Methyl-2-oxopentanoic acid <=> L-Isoleucine. L-Isoleucine + 2-Oxoglutarate <=> (S)-3-Methyl-2-oxopentanoic acid + L-Glutamate (R02199, EC 2.6.1.42). Catalysed by branched-chain amino acid aminotransferase: LPC09_14870, ilvE.

## Lysine biosynthesis, acetyl-DAP pathway, aspartate => lysine (module M00525, complete in this genome)
Step 1: L-Aspartate => 4-Phospho-L-aspartate. ATP + L-Aspartate <=> ADP + 4-Phospho-L-aspartate (R00480, EC 2.7.2.4). Catalysed by aspartate kinase: LPC09_02310, dapG (LPC09_09965), LPC09_18590.
Step 2: 4-Phospho-L-aspartate => L-Aspartate 4-semialdehyde. L-Aspartate 4-semialdehyde + Orthophosphate + NADP+ <=> 4-Phospho-L-aspartate + NADPH + H+ (R02291, EC 1.2.1.11). Catalysed by aspartate-semialdehyde dehydrogenase: asd (LPC09_09960).
Step 3: L-Aspartate 4-semialdehyde => (2S,4S)-4-Hydroxy-2,3,4,5-tetrahydrodipicolinate. L-Aspartate 4-semialdehyde + Pyruvate <=> (2S,4S)-4-Hydroxy-2,3,4,5-tetrahydrodipicolinate + H2O (R10147, EC 4.3.3.7). Catalysed by 4-hydroxy-tetrahydrodipicolinate synthase: dapA (LPC09_09970).
Step 4: (2S,4S)-4-Hydroxy-2,3,4,5-tetrahydrodipicolinate => 2,3,4,5-Tetrahydrodipicolinate. 2,3,4,5-Tetrahydrodipicolinate + NAD+ + H2O <=> (2S,4S)-4-Hydroxy-2,3,4,5-tetrahydrodipicolinate + NADH + H+ (R04198, EC 1.17.1.8). Catalysed by 4-hydroxy-tetrahydrodipicolinate reductase: dapB (LPC09_15960). Alternatively: 2,3,4,5-Tetrahydrodipicolinate + NADP+ + H2O <=> (2S,4S)-4-Hydroxy-2,3,4,5-tetrahydrodipicolinate + NADPH + H+ (R04199, EC 1.17.1.8). Catalysed by 4-hydroxy-tetrahydrodipicolinate reductase: dapB.
Step 5: 2,3,4,5-Tetrahydrodipicolinate => N-Acetyl-L-2-amino-6-oxopimelate. 2,3,4,5-Tetrahydrodipicolinate + Acetyl-CoA + H2O <=> N-Acetyl-L-2-amino-6-oxopimelate + CoA (R04364, EC 2.3.1.89). Catalysed by tetrahydrodipicolinate N-acetyltransferase: dapD (LPC09_08445).
Step 6: N-Acetyl-L-2-amino-6-oxopimelate => N6-Acetyl-LL-2,6-diaminoheptanedioate. N6-Acetyl-LL-2,6-diaminoheptanedioate + 2-Oxoglutarate <=> N-Acetyl-L-2-amino-6-oxopimelate + L-Glutamate (R04467, EC 2.6.1.-). Catalysed by aminotransferase: LPC09_08260.
Step 7: N6-Acetyl-LL-2,6-diaminoheptanedioate => LL-2,6-Diaminoheptanedioate. N6-Acetyl-LL-2,6-diaminoheptanedioate + H2O <=> Acetate + LL-2,6-Diaminoheptanedioate (R02733, EC 3.5.1.47). Catalysed by N-acetyldiaminopimelate deacetylase: LPC09_08450.
Step 8: LL-2,6-Diaminoheptanedioate <=> meso-2,6-Diaminoheptanedioate (R02735, EC 5.1.1.7). Catalysed by diaminopimelate epimerase: dapF (LPC09_20740).
Step 9: meso-2,6-Diaminoheptanedioate => L-Lysine. meso-2,6-Diaminoheptanedioate <=> L-Lysine + CO2 (R00451, EC 4.1.1.20). Catalysed by diaminopimelate decarboxylase: lysA (LPC09_16480), LPC09_17265.

## Methionine biosynthesis, aspartate => homoserine => methionine (module M00017, complete in this genome)
Step 1: L-Aspartate => 4-Phospho-L-aspartate. Reaction R00480 (LPC09_02310, dapG, LPC09_18590), as in step 1 of module M00525.
Step 2: 4-Phospho-L-aspartate => L-Aspartate 4-semialdehyde. Reaction R02291 (asd), as in step 2 of module M00525.
Step 3: L-Aspartate 4-semialdehyde => L-Homoserine. L-Homoserine + NAD+ <=> L-Aspartate 4-semialdehyde + NADH + H+ (R01773, EC 1.1.1.3). Catalysed by homoserine dehydrogenase: LPC09_20780. Alternatively: L-Homoserine + NADP+ <=> L-Aspartate 4-semialdehyde + NADPH + H+ (R01775, EC 1.1.1.3). Catalysed by homoserine dehydrogenase: LPC09_20780.
Step 4: L-Homoserine => O-Succinyl-L-homoserine. Succinyl-CoA + L-Homoserine <=> CoA + O-Succinyl-L-homoserine (R01777, EC 2.3.1.46). Catalysed by homoserine O-succinyltransferase/O-acetyltransferase: metA (LPC09_15600).
Step 5: O-Succinyl-L-homoserine => L-Cystathionine. O-Succinyl-L-homoserine + L-Cysteine <=> L-Cystathionine + Succinate (R03260, EC 2.5.1.48). Catalysed by cystathionine gamma-synthase: LPC09_05100.
Step 6: From the product of step 3: L-Homoserine => O-Phospho-L-homoserine. ATP + L-Homoserine <=> ADP + O-Phospho-L-homoserine (R01771, EC 2.7.1.39). Catalysed by homoserine kinase: thrB (LPC09_20770).
Step 7: O-Phospho-L-homoserine => L-Cystathionine. Reaction R13363. No gene is listed for this step.
Step 8: L-Cystathionine => L-Homocysteine. L-Cystathionine + H2O <=> L-Homocysteine + Ammonia + Pyruvate (R01286, EC 4.4.1.13). Catalysed by cysteine-S-conjugate beta-lyase: metC (LPC09_05105); cysteine-S-conjugate beta-lyase: LPC09_20435.
Step 9: L-Homocysteine => L-Methionine. 5-Methyltetrahydrofolate + L-Homocysteine <=> Tetrahydrofolate + L-Methionine (R00946, EC 2.1.1.13). Catalysed by 5-methyltetrahydrofolate--homocysteine methyltransferase: metH (LPC09_04600); methionine synthase / methylenetetrahydrofolate reductase (NADH): LPC09_04605. Alternatively: 5-Methyltetrahydropteroyltri-L-glutamate + L-Homocysteine <=> Tetrahydropteroyltri-L-glutamate + L-Methionine (R04405, EC 2.1.1.14). Catalysed by 5-methyltetrahydropteroyltriglutamate--homocysteine methyltransferase: metE (LPC09_12945).

## Histidine biosynthesis, PRPP => histidine (module M00026, complete in this genome)
Step 1: 5-Phospho-alpha-D-ribose 1-diphosphate => 1-(5-Phospho-D-ribosyl)-ATP. 1-(5-Phospho-D-ribosyl)-ATP + Diphosphate <=> ATP + 5-Phospho-alpha-D-ribose 1-diphosphate (R01071, EC 2.4.2.17). Catalysed by ATP phosphoribosyltransferase: hisG (LPC09_21845); ATP phosphoribosyltransferase regulatory subunit: LPC09_21850.
Step 2: 1-(5-Phospho-D-ribosyl)-ATP => Phosphoribosyl-AMP. 1-(5-Phospho-D-ribosyl)-ATP + H2O <=> Phosphoribosyl-AMP + Diphosphate (R04035, EC 3.6.1.31). Catalysed by phosphoribosyl-AMP cyclohydrolase / phosphoribosyl-ATP pyrophosphohydrolase: hisIE (LPC09_21815).
Step 3: Phosphoribosyl-AMP => 5-(5-Phospho-D-ribosylaminoformimino)-1-(5-phosphoribosyl)-imidazole-4-carboxamide. Phosphoribosyl-AMP + H2O <=> 5-(5-Phospho-D-ribosylaminoformimino)-1-(5-phosphoribosyl)-imidazole-4-carboxamide (R04037, EC 3.5.4.19). Catalysed by phosphoribosyl-AMP cyclohydrolase / phosphoribosyl-ATP pyrophosphohydrolase: hisIE.
Step 4: 5-(5-Phospho-D-ribosylaminoformimino)-1-(5-phosphoribosyl)-imidazole-4-carboxamide <=> N-(5'-Phospho-D-1'-ribulosylformimino)-5-amino-1-(5''-phospho-D-ribosyl)-4-imidazolecarboxamide (R04640, EC 5.3.1.16). Catalysed by phosphoribosylformimino-5-aminoimidazole carboxamide ribotide isomerase: hisA (LPC09_21825).
Step 5: N-(5'-Phospho-D-1'-ribulosylformimino)-5-amino-1-(5''-phospho-D-ribosyl)-4-imidazolecarboxamide => D-erythro-1-(Imidazol-4-yl)glycerol 3-phosphate. N-(5'-Phospho-D-1'-ribulosylformimino)-5-amino-1-(5''-phospho-D-ribosyl)-4-imidazolecarboxamide + L-Glutamine <=> D-erythro-1-(Imidazol-4-yl)glycerol 3-phosphate + 1-(5'-Phosphoribosyl)-5-amino-4-imidazolecarboxamide + L-Glutamate (R04558, EC 4.3.2.10). Catalysed by imidazole glycerol-phosphate synthase subunit HisF: hisF (LPC09_21820); imidazole glycerol-phosphate synthase subunit HisH: hisH (LPC09_21830).
Step 6: D-erythro-1-(Imidazol-4-yl)glycerol 3-phosphate => 3-(Imidazol-4-yl)-2-oxopropyl phosphate. D-erythro-1-(Imidazol-4-yl)glycerol 3-phosphate <=> 3-(Imidazol-4-yl)-2-oxopropyl phosphate + H2O (R03457, EC 4.2.1.19). Catalysed by imidazoleglycerol-phosphate dehydratase: hisB (LPC09_21835).
Step 7: 3-(Imidazol-4-yl)-2-oxopropyl phosphate => L-Histidinol phosphate. L-Histidinol phosphate + 2-Oxoglutarate <=> 3-(Imidazol-4-yl)-2-oxopropyl phosphate + L-Glutamate (R03243, EC 2.6.1.9). Catalysed by histidinol-phosphate aminotransferase: hisC (LPC09_16030).
Step 8: L-Histidinol phosphate => L-Histidinol. L-Histidinol phosphate + H2O <=> L-Histidinol + Orthophosphate (R03013, EC 3.1.3.15). Catalysed by histidinol-phosphatase (PHP family): hisJ (LPC09_19035), LPC09_23395.
Step 9: L-Histidinol => L-Histidinal. L-Histidinol + NAD+ <=> L-Histidinal + NADH + H+ (R03012, EC 1.1.1.23). Catalysed by histidinol dehydrogenase: hisD (LPC09_21840).
Step 10: L-Histidinal => L-Histidine. L-Histidinal + H2O + NAD+ <=> L-Histidine + NADH + H+ (R01163, EC 1.1.1.23). Catalysed by histidinol dehydrogenase: hisD.

## Shikimate pathway, phosphoenolpyruvate + erythrose-4P => chorismate (module M00022, complete in this genome)
Step 1: Phosphoenolpyruvate + D-Erythrose 4-phosphate => 2-Dehydro-3-deoxy-D-arabino-heptonate 7-phosphate. Phosphoenolpyruvate + D-Erythrose 4-phosphate + H2O <=> 2-Dehydro-3-deoxy-D-arabino-heptonate 7-phosphate + Orthophosphate (R01826, EC 2.5.1.54). Catalysed by 3-deoxy-7-phosphoheptulonate synthase / chorismate mutase: LPC09_19095.
Step 2: 2-Dehydro-3-deoxy-D-arabino-heptonate 7-phosphate => 3-Dehydroquinate. 2-Dehydro-3-deoxy-D-arabino-heptonate 7-phosphate <=> 3-Dehydroquinate + Orthophosphate (R03083, EC 4.2.3.4). Catalysed by 3-dehydroquinate synthase: aroB (LPC09_16070).
Step 3: 3-Dehydroquinate => 3-Dehydroshikimate. 3-Dehydroquinate <=> 3-Dehydroshikimate + H2O (R03084, EC 4.2.1.10). Catalysed by 3-dehydroquinate dehydratase II: aroQ (LPC09_17030).
Step 4: 3-Dehydroshikimate => Shikimate. Shikimate + NADP+ <=> 3-Dehydroshikimate + NADPH + H+ (R02413, EC 1.1.1.25). Catalysed by shikimate dehydrogenase: LPC09_17870.
Step 5: Shikimate => Shikimate 3-phosphate. ATP + Shikimate <=> ADP + Shikimate 3-phosphate (R02412, EC 2.7.1.71). Catalysed by shikimate kinase: LPC09_17335.
Step 6: Shikimate 3-phosphate => 5-O-(1-Carboxyvinyl)-3-phosphoshikimate. Phosphoenolpyruvate + Shikimate 3-phosphate <=> Orthophosphate + 5-O-(1-Carboxyvinyl)-3-phosphoshikimate (R03460, EC 2.5.1.19). Catalysed by 3-phosphoshikimate 1-carboxyvinyltransferase: aroA (LPC09_16020).
Step 7: 5-O-(1-Carboxyvinyl)-3-phosphoshikimate => Chorismate. 5-O-(1-Carboxyvinyl)-3-phosphoshikimate <=> Chorismate + Orthophosphate (R01714, EC 4.2.3.5). Catalysed by chorismate synthase: aroC (LPC09_16075).

## Glycolysis, core module involving three-carbon compounds (module M00002, complete in this genome)
Step 1: Glycerone phosphate <=> D-Glyceraldehyde 3-phosphate. D-Glyceraldehyde 3-phosphate <=> Glycerone phosphate (R01015, EC 5.3.1.1). Catalysed by triosephosphate isomerase (TIM): tpiA (LPC09_21725).
Step 2: D-Glyceraldehyde 3-phosphate <=> 3-Phospho-D-glyceroyl phosphate. D-Glyceraldehyde 3-phosphate + Orthophosphate + NAD+ <=> 3-Phospho-D-glyceroyl phosphate + NADH + H+ (R01061, EC 1.2.1.12, 1.2.1.59). Catalysed by glyceraldehyde 3-phosphate dehydrogenase (phosphorylating): gap (LPC09_21735); glyceraldehyde-3-phosphate dehydrogenase (NAD(P)+) (phosphorylating): LPC09_18755. Alternatively: D-Glyceraldehyde 3-phosphate + Orthophosphate + NADP+ <=> 3-Phospho-D-glyceroyl phosphate + NADPH + H+ (R01063, EC 1.2.1.59). Catalysed by glyceraldehyde-3-phosphate dehydrogenase (NAD(P)+) (phosphorylating): LPC09_18755.
Step 3: 3-Phospho-D-glyceroyl phosphate <=> 3-Phospho-D-glycerate. ATP + 3-Phospho-D-glycerate <=> ADP + 3-Phospho-D-glyceroyl phosphate (R01512, EC 2.7.2.3). Catalysed by phosphoglycerate kinase: LPC09_21730.
Step 4: 3-Phospho-D-glycerate <=> 2-Phospho-D-glycerate. 2-Phospho-D-glycerate <=> 3-Phospho-D-glycerate (R01518, EC 5.4.2.12). Catalysed by 2,3-bisphosphoglycerate-independent phosphoglycerate mutase: gpmI (LPC09_21720).
Step 5: 2-Phospho-D-glycerate <=> Phosphoenolpyruvate. 2-Phospho-D-glycerate <=> Phosphoenolpyruvate + H2O (R00658, EC 4.2.1.11). Catalysed by enolase 1/2/3: eno (LPC09_21715).
Step 6: Phosphoenolpyruvate => Pyruvate. ATP + Pyruvate <=> ADP + Phosphoenolpyruvate (R00200, EC 2.7.1.40). Catalysed by pyruvate kinase: pyk (LPC09_18835).

## Ornithine biosynthesis, glutamate => ornithine (module M00028, complete in this genome)
Step 1: L-Glutamate => N-Acetyl-L-glutamate. Acetyl-CoA + L-Glutamate <=> CoA + N-Acetyl-L-glutamate (R00259, EC 2.3.1.1). Catalysed by glutamate N-acetyltransferase / amino-acid N-acetyltransferase: argJ (LPC09_04680).
Step 2: N-Acetyl-L-glutamate => N-Acetyl-L-glutamate 5-phosphate. ATP + N-Acetyl-L-glutamate <=> ADP + N-Acetyl-L-glutamate 5-phosphate (R02649, EC 2.7.2.8). Catalysed by acetylglutamate kinase: argB (LPC09_04685).
Step 3: N-Acetyl-L-glutamate 5-phosphate => N-Acetyl-L-glutamate 5-semialdehyde. N-Acetyl-L-glutamate 5-semialdehyde + Orthophosphate + NADP+ <=> N-Acetyl-L-glutamate 5-phosphate + NADPH + H+ (R03443, EC 1.2.1.38). Catalysed by N-acetyl-gamma-glutamyl-phosphate reductase: argC (LPC09_04675).
Step 4: N-Acetyl-L-glutamate 5-semialdehyde => N-Acetylornithine. N-Acetylornithine + 2-Oxoglutarate <=> N-Acetyl-L-glutamate 5-semialdehyde + L-Glutamate (R02283, EC 2.6.1.11). Catalysed by acetylornithine/N-succinyldiaminopimelate aminotransferase: LPC09_04690.
Step 5: N-Acetylornithine => L-Ornithine. N-Acetylornithine + H2O <=> Acetate + L-Ornithine (R00669, EC 3.5.1.16). Catalysed by acetylornithine deacetylase: LPC09_07140. Alternatively: N-Acetylornithine + L-Glutamate <=> L-Ornithine + N-Acetyl-L-glutamate (R02282, EC 2.3.1.35). Catalysed by glutamate N-acetyltransferase / amino-acid N-acetyltransferase: argJ.

## Pentose phosphate pathway, non-oxidative phase, fructose-6P => ribose-5P (module M00007, complete in this genome)
Step 1: D-Fructose 6-phosphate + D-Glyceraldehyde 3-phosphate <=> D-Erythrose 4-phosphate + D-Xylulose 5-phosphate (R01067, EC 2.2.1.1). Catalysed by transketolase: tkt (LPC09_21245).
Step 2: D-Erythrose 4-phosphate + D-Fructose 6-phosphate <=> Sedoheptulose 7-phosphate + D-Glyceraldehyde 3-phosphate. Sedoheptulose 7-phosphate + D-Glyceraldehyde 3-phosphate <=> D-Erythrose 4-phosphate + D-Fructose 6-phosphate (R08575, EC 2.2.1.2). Catalysed by transaldolase: LPC09_16350.
Step 3: Sedoheptulose 7-phosphate + D-Glyceraldehyde 3-phosphate <=> D-Ribose 5-phosphate + D-Xylulose 5-phosphate (R01641, EC 2.2.1.1). Catalysed by transketolase: tkt.
Step 4: D-Xylulose 5-phosphate <=> D-Ribulose 5-phosphate. D-Ribulose 5-phosphate <=> D-Xylulose 5-phosphate (R01529, EC 5.1.3.1). Catalysed by ribulose-phosphate 3-epimerase: rpe (LPC09_09460).
Step 5: D-Ribulose 5-phosphate <=> D-Ribose 5-phosphate. D-Ribose 5-phosphate <=> D-Ribulose 5-phosphate (R01056, EC 5.3.1.6). Catalysed by ribose 5-phosphate isomerase B: rpiB (LPC09_24250).

## Formaldehyde assimilation, ribulose monophosphate pathway (module M00345, complete in this genome)
Step 1: D-Ribulose 5-phosphate + Formaldehyde <=> D-arabino-Hex-3-ulose 6-phosphate (R05338, EC 4.1.2.43). Catalysed by 3-hexulose-6-phosphate synthase: hxlA (LPC09_05550), hxlA (LPC09_12220).
Step 2: D-arabino-Hex-3-ulose 6-phosphate <=> D-Fructose 6-phosphate (R05339, EC 5.3.1.27). Catalysed by 6-phospho-3-hexuloisomerase: hxlB (LPC09_12225).
Step 3: D-Fructose 6-phosphate <=> D-Fructose 1,6-bisphosphate. ATP + D-Fructose 6-phosphate <=> ADP + D-Fructose 1,6-bisphosphate (R00756, EC 2.7.1.11). Catalysed by 6-phosphofructokinase 1: pfkA (LPC09_08115), pfkA (LPC09_18840), LPC09_21250.
Step 4: D-Fructose 1,6-bisphosphate <=> D-Glyceraldehyde 3-phosphate. D-Fructose 1,6-bisphosphate <=> Glycerone phosphate + D-Glyceraldehyde 3-phosphate (R01068, EC 4.1.2.13). Catalysed by fructose-bisphosphate aldolase, class II: LPC09_24395; fructose-bisphosphate aldolase / 2-amino-3,7-dideoxy-D-threo-hept-6-ulosonate synthase: LPC09_15055.

## Serine biosynthesis, glycerate-3P => serine (module M00020, complete in this genome)
Step 1: 3-Phospho-D-glycerate <=> 3-Phosphonooxypyruvate. 3-Phospho-D-glycerate + NAD+ <=> 3-Phosphonooxypyruvate + NADH + H+ (R01513, EC 1.1.1.95). Catalysed by D-3-phosphoglycerate dehydrogenase / 2-oxoglutarate reductase: LPC09_14250.
Step 2: 3-Phosphonooxypyruvate <=> O-Phospho-L-serine. O-Phospho-L-serine + 2-Oxoglutarate <=> 3-Phosphonooxypyruvate + L-Glutamate (R04173, EC 2.6.1.52). Catalysed by phosphoserine aminotransferase: serC (LPC09_03870).
Step 3: O-Phospho-L-serine => L-Serine. O-Phospho-L-serine + H2O <=> L-Serine + Orthophosphate (R00582, EC 3.1.3.3). Catalysed by phosphoserine phosphatase: LPC09_14815.

## Citrate cycle, first carbon oxidation, oxaloacetate => 2-oxoglutarate (module M00010, complete in this genome)
Step 1: Oxaloacetate + Acetyl-CoA => Citrate. Citrate + CoA <=> Acetyl-CoA + H2O + Oxaloacetate (R00351, EC 2.3.3.5). Catalysed by 2-methylcitrate synthase: citZ (LPC09_18815).
Step 2: Citrate => Isocitrate. Citrate <=> cis-Aconitate + H2O (R01325, EC 4.2.1.3). Catalysed by aconitate hydratase A / 2-methylisocitrate dehydratase: acnA (LPC09_10680). Then: Isocitrate <=> cis-Aconitate + H2O (R01900, EC 4.2.1.3). Catalysed by aconitate hydratase A / 2-methylisocitrate dehydratase: acnA. Alternatively: Citrate <=> Isocitrate (R01324, EC 4.2.1.3). Catalysed by aconitate hydratase A / 2-methylisocitrate dehydratase: acnA.
Step 3: Isocitrate => 2-Oxoglutarate. Isocitrate + NADP+ <=> Oxalosuccinate + NADPH + H+ (R01899, EC 1.1.1.42). Catalysed by isocitrate dehydrogenase: icd (LPC09_18810). Then: Oxalosuccinate <=> 2-Oxoglutarate + CO2 (R00268, EC 1.1.1.42). Catalysed by isocitrate dehydrogenase: icd. Alternatively: Isocitrate + NADP+ <=> 2-Oxoglutarate + CO2 + NADPH + H+ (R00267, EC 1.1.1.42). Catalysed by isocitrate dehydrogenase: icd.

## Proline biosynthesis, glutamate => proline (module M00015, complete in this genome)
Step 1: L-Glutamate => L-Glutamyl 5-phosphate. ATP + L-Glutamate <=> ADP + L-Glutamyl 5-phosphate (R00239, EC 2.7.2.11). Catalysed by glutamate 5-kinase: proB (LPC09_06565), proB (LPC09_07565).
Step 2: L-Glutamyl 5-phosphate => L-Glutamate 5-semialdehyde. L-Glutamate 5-semialdehyde + Orthophosphate + NADP+ <=> L-Glutamyl 5-phosphate + NADPH + H+ (R03313, EC 1.2.1.41). Catalysed by glutamate-5-semialdehyde dehydrogenase: LPC09_06570, LPC09_07570.
Step 3: L-Glutamate 5-semialdehyde => (S)-1-Pyrroline-5-carboxylate. L-Glutamate 5-semialdehyde <=> (S)-1-Pyrroline-5-carboxylate + H2O (R03314). Non-enzymatic.
Step 4: (S)-1-Pyrroline-5-carboxylate => L-Proline. L-Proline + NADP+ <=> (S)-1-Pyrroline-5-carboxylate + NADPH + H+ (R01251, EC 1.5.1.2). Catalysed by pyrroline-5-carboxylate reductase: proC (LPC09_07560), proC (LPC09_15115), proC (LPC09_16665).

## Arginine biosynthesis, ornithine => arginine (module M00844, complete in this genome)
Step 1: Carbamoyl phosphate + L-Ornithine => L-Citrulline. Carbamoyl phosphate + L-Ornithine <=> Orthophosphate + L-Citrulline (R01398, EC 2.1.3.3). Catalysed by ornithine carbamoyltransferase: argF (LPC09_04705).
Step 2: L-Citrulline + L-Aspartate => N-(L-Arginino)succinate. ATP + L-Citrulline + L-Aspartate <=> AMP + Diphosphate + N-(L-Arginino)succinate (R01954, EC 6.3.4.5). Catalysed by argininosuccinate synthase: LPC09_18930.
Step 3: N-(L-Arginino)succinate => L-Arginine + Fumarate. N-(L-Arginino)succinate <=> Fumarate + L-Arginine (R01086, EC 4.3.2.1). Catalysed by argininosuccinate lyase: argH (LPC09_18925).

## Cysteine biosynthesis, serine => cysteine (module M00021, complete in this genome)
Step 1: L-Serine => O-Acetyl-L-serine. L-Serine + Acetyl-CoA <=> O-Acetyl-L-serine + CoA (R00586, EC 2.3.1.30). Catalysed by serine O-acetyltransferase: cysE (LPC09_00610).
Step 2: O-Acetyl-L-serine + Hydrogen sulfide => L-Cysteine. O-Acetyl-L-serine + Hydrogen sulfide <=> L-Cysteine + Acetate (R00897, EC 2.5.1.47). Catalysed by cysteine synthase: cysK (LPC09_00430), cysK (LPC09_19250), cysK (LPC09_26465).

## Lysine biosynthesis, succinyl-DAP pathway, aspartate => lysine (module M00016, partly present)
Step 1: L-Aspartate => 4-Phospho-L-aspartate. Reaction R00480 (LPC09_02310, dapG, LPC09_18590), as in step 1 of module M00525.
Step 2: 4-Phospho-L-aspartate => L-Aspartate 4-semialdehyde. Reaction R02291 (asd), as in step 2 of module M00525.
Step 3: L-Aspartate 4-semialdehyde => (2S,4S)-4-Hydroxy-2,3,4,5-tetrahydrodipicolinate. Reaction R10147 (dapA), as in step 3 of module M00525.
Step 4: (2S,4S)-4-Hydroxy-2,3,4,5-tetrahydrodipicolinate => 2,3,4,5-Tetrahydrodipicolinate. Reaction R04198 (dapB), as in step 4 of module M00525. Alternatively: Reaction R04199 (dapB), as in step 4 of module M00525.
Step 5: 2,3,4,5-Tetrahydrodipicolinate => N-Succinyl-2-L-amino-6-oxoheptanedioate. Reaction R04365. No gene is listed for this step.
Step 6: N-Succinyl-2-L-amino-6-oxoheptanedioate => N-Succinyl-LL-2,6-diaminoheptanedioate. N-Succinyl-LL-2,6-diaminoheptanedioate + 2-Oxoglutarate <=> N-Succinyl-2-L-amino-6-oxoheptanedioate + L-Glutamate (R04475, EC 2.6.1.17). Catalysed by acetylornithine/N-succinyldiaminopimelate aminotransferase: LPC09_04690.
Step 7: N-Succinyl-LL-2,6-diaminoheptanedioate => LL-2,6-Diaminoheptanedioate. N-Succinyl-LL-2,6-diaminoheptanedioate + H2O <=> Succinate + LL-2,6-Diaminoheptanedioate (R02734, EC 3.5.1.18). Catalysed by succinyl-diaminopimelate desuccinylase: pepV (LPC09_19255).
Step 8: LL-2,6-Diaminoheptanedioate => meso-2,6-Diaminoheptanedioate. Reaction R02735 (dapF), as in step 8 of module M00525.
Step 9: meso-2,6-Diaminoheptanedioate => L-Lysine. Reaction R00451 (lysA, LPC09_17265), as in step 9 of module M00525.

## Tryptophan biosynthesis, chorismate => tryptophan (module M00023, partly present)
Step 1: Chorismate => Anthranilate. Chorismate + Ammonia <=> Anthranilate + Pyruvate + H2O (R00985, EC 4.1.3.27). Catalysed by anthranilate synthase component I: trpE (LPC09_16060). Alternatively: Chorismate + L-Glutamine <=> Anthranilate + Pyruvate + L-Glutamate (R00986, EC 4.1.3.27). Catalysed by anthranilate synthase component I: trpE.
Step 2: Anthranilate => N-(5-Phospho-D-ribosyl)anthranilate. N-(5-Phospho-D-ribosyl)anthranilate + Diphosphate <=> Anthranilate + 5-Phospho-alpha-D-ribose 1-diphosphate (R01073, EC 2.4.2.18). Catalysed by anthranilate phosphoribosyltransferase: trpD (LPC09_16055).
Step 3: N-(5-Phospho-D-ribosyl)anthranilate <=> 1-(2-Carboxyphenylamino)-1-deoxy-D-ribulose 5-phosphate (R03509, EC 5.3.1.24). Catalysed by phosphoribosylanthranilate isomerase: LPC09_16045.
Step 4: 1-(2-Carboxyphenylamino)-1-deoxy-D-ribulose 5-phosphate => Indoleglycerol phosphate. 1-(2-Carboxyphenylamino)-1-deoxy-D-ribulose 5-phosphate <=> Indoleglycerol phosphate + CO2 + H2O (R03508, EC 4.1.1.48). Catalysed by indole-3-glycerol phosphate synthase: trpC (LPC09_16050).
Step 5: Indoleglycerol phosphate => L-Tryptophan. L-Serine + Indoleglycerol phosphate <=> L-Tryptophan + D-Glyceraldehyde 3-phosphate + H2O (R02722, EC 4.2.1.20). Catalysed by tryptophan synthase alpha chain: trpA (LPC09_16035); tryptophan synthase beta chain: trpB (LPC09_16040).

## Phenylalanine biosynthesis, chorismate => phenylpyruvate => phenylalanine (module M00024, partly present)
Step 1: Chorismate <=> Prephenate (R01715, EC 5.4.99.5). Catalysed by chorismate mutase: aroH (LPC09_16065); chorismate mutase: LPC09_18220; 3-deoxy-7-phosphoheptulonate synthase / chorismate mutase: LPC09_19095.
Step 2: Prephenate => Phenylpyruvate. Prephenate <=> Phenylpyruvate + H2O + CO2 (R01373, EC 4.2.1.51). Catalysed by prephenate dehydratase: pheA (LPC09_18215).
Step 3: Phenylpyruvate => L-Phenylalanine. L-Phenylalanine + 2-Oxoglutarate <=> Phenylpyruvate + L-Glutamate (R00694, EC 2.6.1.9). Catalysed by histidinol-phosphate aminotransferase: hisC.

## Tyrosine biosynthesis, chorismate => HPP => tyrosine (module M00025, partly present)
Step 1: Chorismate => Prephenate. Reaction R01715 (aroH, LPC09_18220, LPC09_19095), as in step 1 of module M00024.
Step 2: Prephenate => 3-(4-Hydroxyphenyl)pyruvate. Prephenate + NAD+ <=> 3-(4-Hydroxyphenyl)pyruvate + CO2 + NADH + H+ (R01728, EC 1.3.1.12). Catalysed by prephenate dehydrogenase: LPC09_16025.
Step 3: 3-(4-Hydroxyphenyl)pyruvate => L-Tyrosine. L-Tyrosine + 2-Oxoglutarate <=> 3-(4-Hydroxyphenyl)pyruvate + L-Glutamate (R00734, EC 2.6.1.9). Catalysed by histidinol-phosphate aminotransferase: hisC.

## Isoleucine biosynthesis, pyruvate => 2-oxobutanoate (module M00535, partly present)
Step 1: Pyruvate => (R)-2-Methylmalate. Reaction R07399. No gene is listed for this step.
Step 2: (R)-2-Methylmalate => 2-Methylmaleate. (R)-2-Methylmalate <=> 2-Methylmaleate + H2O (R03896, EC 4.2.1.35). Catalysed by 3-isopropylmalate/(R)-2-methylmalate dehydratase large subunit: leuC (LPC09_18490); 3-isopropylmalate/(R)-2-methylmalate dehydratase small subunit: leuD (LPC09_18485).
Step 3: 2-Methylmaleate => D-erythro-3-Methylmalate. 2-Methylmaleate + H2O <=> D-erythro-3-Methylmalate (R03898, EC 4.2.1.35). Catalysed by 3-isopropylmalate/(R)-2-methylmalate dehydratase large subunit: leuC; 3-isopropylmalate/(R)-2-methylmalate dehydratase small subunit: leuD.
Step 4: D-erythro-3-Methylmalate => 2-Oxobutanoate. 2-Oxobutanoate + CO2 + NADH + H+ <=> D-erythro-3-Methylmalate + NAD+ (R00994, EC 1.1.1.85). Catalysed by 3-isopropylmalate dehydrogenase: leuB (LPC09_18495).

## Cysteine biosynthesis, methionine => cysteine (module M00609, partly present)
Step 1: L-Methionine => S-Adenosyl-L-methionine. Orthophosphate + Diphosphate + S-Adenosyl-L-methionine <=> ATP + L-Methionine + H2O (R00177, EC 2.5.1.6). Catalysed by S-adenosylmethionine synthetase: metK (LPC09_19430).
Step 2: S-Adenosyl-L-methionine => S-Adenosyl-L-homocysteine. Reaction R10404. No gene is listed for this step.
Step 3: S-Adenosyl-L-homocysteine => S-Ribosyl-L-homocysteine. S-Adenosyl-L-homocysteine + H2O <=> S-Ribosyl-L-homocysteine + Adenine (R00194, EC 3.2.2.9). Catalysed by adenosylhomocysteine nucleosidase: mtnN (LPC09_17910).
Step 4: S-Ribosyl-L-homocysteine => L-Homocysteine. S-Ribosyl-L-homocysteine <=> (S)-4,5-Dihydroxypentane-2,3-dione + L-Homocysteine (R01291, EC 4.4.1.21). Catalysed by S-ribosylhomocysteine lyase: LPC09_19510.
Step 5: L-Homocysteine => L-Cystathionine. Reaction R10305. No gene is listed for this step.
Step 6: L-Cystathionine => L-Cysteine. Reaction R01001. No gene is listed for this step.

## Further reactions
* N-Acetyl-L-citrulline => L-Citrulline. N-Acetyl-L-citrulline + H2O <=> Acetate + L-Citrulline (R09107, EC 3.5.1.16). Catalysed by acetylornithine deacetylase: LPC09_07140.
* 2,3,4,5-Tetrahydrodipicolinate => LL-2,6-Diaminoheptanedioate. LL-2,6-Diaminoheptanedioate + 2-Oxoglutarate <=> 2,3,4,5-Tetrahydrodipicolinate + L-Glutamate + H2O (R07613, EC 2.6.1.83). Catalysed by LL-diaminopimelate aminotransferase: LPC09_14875.
* L-Threonine => 2-Oxobutanoate. L-Threonine <=> 2-Oxobutanoate + Ammonia (R00996, EC 4.3.1.19). Catalysed by threonine dehydratase: ilvA (LPC09_05565), ilvA (LPC09_15480).
* L-Arginine => L-Ornithine + Urea. L-Arginine + H2O <=> L-Ornithine + Urea (R00551, EC 3.5.3.1). Catalysed by arginase: rocF (LPC09_07435).
* O-Phospho-L-homoserine => L-Threonine. O-Phospho-L-homoserine + H2O <=> L-Threonine + Orthophosphate (R01466, EC 4.2.3.1). Catalysed by threonine synthase: thrC (LPC09_20775).
* L-Arogenate => L-Phenylalanine. L-Arogenate <=> L-Phenylalanine + H2O + CO2 (R00691, EC 4.2.1.51). Catalysed by prephenate dehydratase: pheA.
* D-Ribose 5-phosphate => 5-Phospho-alpha-D-ribose 1-diphosphate. ATP + D-Ribose 5-phosphate <=> AMP + 5-Phospho-alpha-D-ribose 1-diphosphate (R01049, EC 2.7.6.1). Catalysed by ribose-phosphate pyrophosphokinase: LPC09_00310, LPC09_11865.
* Pyruvate => Oxaloacetate. ATP + Pyruvate + HCO3- <=> ADP + Orthophosphate + Oxaloacetate (R00344, EC 6.4.1.1). Catalysed by pyruvate carboxylase: pyc (LPC09_08925).
* 3-Methyl-2-oxobutanoic acid => alpha-Isopropylmalate. alpha-Isopropylmalate + CoA <=> Acetyl-CoA + 3-Methyl-2-oxobutanoic acid + H2O (R01213, EC 2.3.3.13). Catalysed by 2-isopropylmalate synthase: LPC09_18500, LPC09_21660.
* alpha-Isopropylmalate => (2R,3S)-3-Isopropylmalate. (2R,3S)-3-Isopropylmalate <=> alpha-Isopropylmalate (R10170, EC 4.2.1.33). Catalysed by 3-isopropylmalate/(R)-2-methylmalate dehydratase large subunit: leuC; 3-isopropylmalate/(R)-2-methylmalate dehydratase small subunit: leuD.
* (2R,3S)-3-Isopropylmalate => 4-Methyl-2-oxopentanoate. (2R,3S)-3-Isopropylmalate + NAD+ <=> 4-Methyl-2-oxopentanoate + CO2 + NADH + H+ (R10052, EC 1.1.1.85). Catalysed by 3-isopropylmalate dehydrogenase: leuB.
* L-Aspartate => L-Asparagine. ATP + L-Aspartate + Ammonia <=> AMP + Diphosphate + L-Asparagine (R00483, EC 6.3.1.1). Catalysed by aspartate--ammonia ligase: asnA (LPC09_01970).
* L-Aspartate => L-Asparagine. ATP + L-Aspartate + L-Glutamine + H2O <=> AMP + Diphosphate + L-Asparagine + L-Glutamate (R00578, EC 6.3.5.4). Catalysed by asparagine synthase (glutamine-hydrolysing): asnB (LPC09_04520), LPC09_22645.
* L-Glutamate => L-Glutamine. ATP + L-Glutamate + Ammonia <=> ADP + Orthophosphate + L-Glutamine (R00253, EC 6.3.1.2). Catalysed by glutamine synthetase: glnA (LPC09_10365), glnA (LPC09_10645).
* L-Glutamine => L-Glutamate. 2 L-Glutamate + NADP+ <=> L-Glutamine + 2-Oxoglutarate + NADPH + H+ (R00114, EC 1.4.1.13). Catalysed by glutamate synthase (NADPH) large chain: gltB (LPC09_14955); glutamate synthase (NADPH) small chain: LPC09_06680, gltD (LPC09_14950).
* L-Threonine <=> Glycine. L-Threonine <=> Glycine + Acetaldehyde (R00751, EC 4.1.2.48). Catalysed by threonine aldolase: LPC09_21575.
* Glycine <=> L-Serine. 5,10-Methylenetetrahydrofolate + Glycine + H2O <=> Tetrahydrofolate + L-Serine (R00945, EC 2.1.2.1). Catalysed by glycine hydroxymethyltransferase: LPC09_24230.
* L-Serine => Pyruvate. L-Serine <=> Pyruvate + Ammonia (R00220, EC 4.3.1.17, 4.3.1.19). Catalysed by L-serine dehydratase: sdaAB (LPC09_09495), sdaAA (LPC09_09500); threonine dehydratase: ilvA.
* (S)-1-Pyrroline-5-carboxylate => L-Proline. L-Proline + NAD+ <=> (S)-1-Pyrroline-5-carboxylate + NADH + H+ (R01248, EC 1.5.1.2). Catalysed by pyrroline-5-carboxylate reductase: proC.
* O-Phospho-L-serine => L-Cysteine. O-Phospho-L-serine + Hydrogen sulfide <=> L-Cysteine + Orthophosphate (R07274, EC 2.5.1.47). Catalysed by cysteine synthase: cysK.
* L-Histidinol => L-Histidine. L-Histidinol + 2 NAD+ + H2O <=> L-Histidine + 2 NADH + 2 H+ (R01158, EC 1.1.1.23). Catalysed by histidinol dehydrogenase: hisD.
* L-Leucine <=> 4-Methyl-2-oxopentanoate. L-Leucine + 2-Oxoglutarate <=> 4-Methyl-2-oxopentanoate + L-Glutamate (R01090, EC 2.6.1.42). Catalysed by branched-chain amino acid aminotransferase: LPC09_14870, ilvE.

## Modules complete in this genome
* Lysine biosynthesis, DAP aminotransferase pathway, aspartate => lysine (M00527)
* Valine/isoleucine biosynthesis, pyruvate => valine / 2-oxobutanoate => isoleucine (M00019)
* Serine biosynthesis, glycerate-3P => serine (M00020)
* Cysteine biosynthesis, serine => cysteine (M00021)
* Shikimate pathway, phosphoenolpyruvate + erythrose-4P => chorismate (M00022)
* Histidine biosynthesis, PRPP => histidine (M00026)
* Ornithine biosynthesis, glutamate => ornithine (M00028)
* Formaldehyde assimilation, ribulose monophosphate pathway (M00345)
* Citrate cycle, first carbon oxidation, oxaloacetate => 2-oxoglutarate (M00010)
* Glycolysis, core module involving three-carbon compounds (M00002)
* PRPP biosynthesis, ribose-5P => PRPP (M00005)
* Lysine biosynthesis, acetyl-DAP pathway, aspartate => lysine (M00525)
* Pentose phosphate pathway, non-oxidative phase, fructose-6P => ribose-5P (M00007)
* Proline biosynthesis, glutamate => proline (M00015)
* Methionine biosynthesis, aspartate => homoserine => methionine (M00017)
* Threonine biosynthesis, aspartate => homoserine => threonine (M00018)
* Isoleucine biosynthesis, threonine => 2-oxobutanoate => isoleucine (M00570)
* Leucine biosynthesis, 2-oxoisovalerate => 2-oxoisocaproate (M00432)
* Arginine biosynthesis, ornithine => arginine (M00844)
